Pathway: Galactose metabolism - Mycobacterium avium subsp. paratuberculosis E93
KEGG pathway mavu00052
Organism: Mycobacterium avium subsp. paratuberculosis E93 (Prokaryotes > Bacteria > Actinomycetota > Mycobacterium)
Derived from the reference map by orthology, which does not show that the pathway is active here.
Class: Metabolism > Carbohydrate metabolism

Galactose degradation, Leloir pathway, galactose => alpha-D-glucose-1P (module M00632, complete in this genome)
(1) D-Galactose <=> alpha-D-Galactose (R10619, EC 5.1.3.3). Catalysed by aldose 1-epimerase: RE97_19750.
(2) alpha-D-Galactose => alpha-D-Galactose 1-phosphate. ATP + alpha-D-Galactose <=> ADP + alpha-D-Galactose 1-phosphate (R01092, EC 2.7.1.6). Catalysed by galactokinase: RE97_20875.
(3) alpha-D-Galactose 1-phosphate + UDP-glucose <=> UDP-alpha-D-galactose + D-Glucose 1-phosphate. UDP-glucose + alpha-D-Galactose 1-phosphate <=> D-Glucose 1-phosphate + UDP-alpha-D-galactose (R00955, EC 2.7.7.12). Catalysed by UDPglucose--hexose-1-phosphate uridylyltransferase: RE97_20870.
(4) UDP-alpha-D-galactose <=> UDP-glucose. UDP-glucose <=> UDP-alpha-D-galactose (R00291, EC 5.1.3.2). Catalysed by UDP-glucose 4-epimerase: RE97_17090, RE97_20465, RE97_04105.

Further reactions
  UDP-alpha-D-galactose <=> UDP-alpha-D-galactofuranose (R00505, EC 5.4.99.9). Catalysed by UDP-galactopyranose mutase: RE97_18235.
  D-Tagatose 6-phosphate <=> D-Tagatose 1,6-bisphosphate. D-Tagatose 6-phosphate + ATP <=> D-Tagatose 1,6-bisphosphate + ADP (R03236, EC 2.7.1.11). Catalysed by ATP-dependent phosphofructokinase / diphosphate-dependent phosphofructokinase: RE97_03700.
  alpha-D-Glucose <=> alpha-D-Glucose 6-phosphate. ATP + alpha-D-Glucose <=> ADP + alpha-D-Glucose 6-phosphate (R01786, EC 2.7.1.2). Catalysed by glucokinase: RE97_21150.
  D-Glucose 1-phosphate <=> UDP-glucose. UTP + D-Glucose 1-phosphate <=> Diphosphate + UDP-glucose (R00289, EC 2.7.7.9). Catalysed by UTP--glucose-1-phosphate uridylyltransferase: RE97_14600.
  D-Glucose 1-phosphate <=> alpha-D-Glucose 6-phosphate (R00959, EC 5.4.2.2). Catalysed by phosphoglucomutase: RE97_03145.

Modules complete in this genome
  Galactose degradation, Leloir pathway, galactose => alpha-D-glucose-1P (M00632)
  UDP-Gal biosynthesis, Gal => UDP-Gal (M00554)
  UDP-Galf biosynthesis, UDP-Glc => UDP-Galf (M01004)
